terpenoid backbone biosynthesis, MEP/DOXP pathway in an organism or community that the file does not name
Subsystem of Model Exported from COBRA Toolbox (emilpaulitz/PCM), a genome-scale metabolic model of an organism or community that the file does not name. It holds 8 reactions and 3 genes.

- [PR0101] Isopentenyl_diphosphate + Dimethylallyl_diphosphate + 0.447296 prot_standard → Diphosphate, Pyrophosphate + Geranyl_diphosphate in the chloroplast. dimethylallyltranstransferase_d0 (EC 2.5.1.1), no gene assigned.
- Diphosphate, Pyrophosphate + 4-Cytidine_5-diphospho-2-C-methyl-D-erythritol + 0.447296 prot_standard → H+, proton + 2-C-Methyl-D-erythritol_4-phosphate + Cytidine triphosphate in the chloroplast. 2-C-methyl-D-erythritol_4-phosphate_cytidylyltransferase (reversible) (EC 2.7.7.60), no gene assigned.
- NADPH + H+, proton + 1-Deoxy-D-xylulose_5-phosphate + 2.72885 prot_G01538 → NADP+ + 2-C-Methyl-D-erythritol_4-phosphate in the chloroplast. 1-deoxy-D-xylulose-5-phosphate_isomeroreductase (reversible) (EC 1.1.1.267), encoded by ATws_4_5G61160.
- NADP+ + 2-C-Methyl-D-erythritol_4-phosphate + 2.72885 prot_G01538 → NADPH + H+, proton + 1-Deoxy-D-xylulose_5-phosphate in the chloroplast. 1-deoxy-D-xylulose-5-phosphate_isomeroreductase (EC 1.1.1.267), encoded by ATws_4_5G61160.
- Pyruvate + H+, proton + Glyceraldehyde 3-phosphate + 33.4733 prot_G01051 → 1-Deoxy-D-xylulose_5-phosphate + CO2, carbon dioxide in the chloroplast. 1-deoxy-D-xylulose-5-phosphate_synthase (EC 2.2.1.7), encoded by ATws_4_4G19290.
- H+, proton + 2 Reduced ferredoxin + 2-C-Methyl-D-erythritol 2 4-cyclodiphosphate + 0.447296 prot_standard → H2O, water + 2 Oxidized ferredoxin + [PR0101] 1-Hydroxy-2-methyl-2-butenyl_4-diphosphate in the chloroplast. (E)-4-hydroxy-3-methylbut-2-enyl-diphosphate synthase (EC 1.17.7.1), no gene assigned.
- H+, proton + 2-C-Methyl-D-erythritol_4-phosphate + Cytidine triphosphate + 0.447296 prot_standard → Diphosphate, Pyrophosphate + 4-Cytidine_5-diphospho-2-C-methyl-D-erythritol in the chloroplast. 2-C-methyl-D-erythritol 4-phosphate cytidylyltransferase (EC 2.7.7.60), no gene assigned.
- Adenosine 5-triphosphate + 4-Cytidine_5-diphospho-2-C-methyl-D-erythritol + 0.487235 prot_G00489 → Adenosine 5-diphosphate + H+, proton + 2-Phospho-4-cytidine_5-diphospho-2-C-methyl-D-erythritol in the chloroplast. CDP-ME_kinase (EC 2.7.1.148), encoded by ATws_4_2G26090.